# Folate transport and metabolism - Klebsiella sp. M5al
KEGG pathway klm04981
Organism: Klebsiella sp. M5al (Prokaryotes > Bacteria > Enterobacteria > Klebsiella)
Projected from a reference pathway through KEGG orthologs, so not all of it need apply to this organism.
Only part of this genome's gene assignments is listed here.
Class: Organismal Systems > Digestive system

[Genes]
folA (BWI76_04505): dihydrofolate reductase [K00287; EC 1.5.1.3]
BWI76_06030: homocysteine S-methyltransferase [K00547; EC 2.1.1.10]
BWI76_01685: methionine synthase [K00548; EC 2.1.1.13]
BWI76_14320: thymidylate synthase [K00560; EC 2.1.1.45]
BWI76_21225: serine hydroxymethyltransferase [K00600; EC 2.1.2.1]
BWI76_23915: 5-formyltetrahydrofolate cyclo-ligase [K01934; EC 6.3.3.2]
